LR_RA_Cellulose (itsamit/BovineGut): Butanoate metabolism
Organism: an organism or community that the file does not name
4 reactions and 7 genes.
The model file names no subsystems; reactions are grouped by the subsystem or pathway that their identifiers have in BiGG, VMH, KEGG or MetaCyc, so a group may be only a fragment of its pathway.

reaction | equation | compartment | EC | gene rule | PMID
rxn02115_c0ra: Acetoin racemase | ACTN <-> (S)-Acetoin | c0ra | 5.1.2.4 | fig|6666666.1104744.peg.3192 | -
rxn02527_c0ra: rxn02527 | Butanal + NADH + H+ <-> n-Butanol + NAD | c0ra | 1.1.1.- | unknown gene and (fig|6666666.1104744.peg.1762) | -
rxn00988_c0ra: Acetoacetate:CoA ligase (AMP-forming) | Acetoacetate + ATP + CoA -> PPi + AMP + H+ + Acetoacetyl-CoA | c0ra | 6.2.1.16 | unknown gene and (fig|6666666.1104744.peg.1270 or fig|6666666.1104744.peg.1131 or fig|6666666.1104744.peg.945 or fig|6666666.1104744.peg.3146) | -
rxn02115_c0lr: Acetoin racemase | ACTN <-> (S)-Acetoin | c0lr | 5.1.2.4 | fig|6666666.1104740.peg.890 | -